Vitamin B6 metabolism in an organism or community that the file does not name
Subsystem of iLB1025 (pwendering/respiration_modelling), a genome-scale metabolic model of an organism or community that the file does not name. It holds 4 reactions and 5 genes.
The model file names no subsystems; reactions are grouped by the subsystem or pathway that their identifiers have in BiGG, VMH, KEGG or MetaCyc, so a group may be only a fragment of its pathway.

1. Pyridoxine 5-phosphate:oxygen oxidoreductase
   Oxygen + Pyridoxine phosphate -> Hydrogen peroxide + Pyridoxal phosphate  (cytoplasm)
   Genes: 310444

2. Pyridoxine:oxygen oxidoreductase (deaminating), EC 1.1.3.12, 1.4.3.5
   Oxygen + Pyridoxine -> Hydrogen peroxide + Pyridoxal  (cytoplasm)
   Genes: 310444 or 309504

3. Pyridoxamine-pyruvic transaminase
   Pyridoxamine + Pyruvate <-> L-Alanine + Pyridoxal  (cytoplasm)
   Genes: 301057

4. Pyridoxine 4-dehydrogenase, EC 1.2.3.8
   NADP+ + Pyridoxine <-> H+ + NADPH + Pyridoxal  (cytoplasm)
   Genes: 311764 or 301630